Nostoc-punctiforme (paromita98/RECONSTRUCTION-OF-GENOME-SCALE-METABOLIC-MODEL): purine nucleobases degradation II (anaerobic)
Organism: Nostoc punctiforme
13 reactions and 6 genes.

1. acetyl-CoA:phosphate acetyltransferase (rxn00173_c0), EC 2.3.1.8
   Phosphate + Acetyl-CoA ⇌ CoA + Acetylphosphate  (cytosol)

2. ATP:acetate phosphotransferase (rxn00225_c0), EC 2.7.2.1
   ATP + Acetate ⇌ ADP + Acetylphosphate  (cytosol)
   Genes: NC_010628_1_6039825_6041033

3. 5,10-methylenetetrahydrofolate:NADP+ oxidoreductase (rxn00907_c0), EC 1.5.1.5
   NADP + 5-10-Methylenetetrahydrofolate ⇌ NADPH + 5-10-Methenyltetrahydrofolate  (cytosol)
   Genes: NC_010628_1_4753474_4754331

4. 5,10-Methenyltetrahydrofolate 5-hydrolase(decyclizing) (rxn01211_c0), EC 3.5.4.9
   H2O + 5-10-Methenyltetrahydrofolate ⇌ H+ + 10-Formyltetrahydrofolate  (cytosol)
   Genes: NC_010628_1_4753474_4754331

5. 10-Formyltetrahydrofolate amidohydrolase (rxn00691_c0), EC 3.5.1.10
   H2O + 10-Formyltetrahydrofolate → H+ + Formate + Tetrahydrofolate  (cytosol)
   Genes: NC_010628_1_656593_657420

6. 5,10-Methylenetetrahydrofolate:glycine hydroxymethyltransferase (rxn00692_c0), EC 2.1.2.1
   H2O + Glycine + 5-10-Methylenetetrahydrofolate ⇌ L-Serine + Tetrahydrofolate  (cytosol)
   Genes: NC_010628_1_6385449_6386729

7. L-serine ammonia-lyase (rxn00165_c0), EC 4.3.1.19, 4.2.1.16
   L-Serine → Pyruvate + NH3  (cytosol)

8. pyruvate ferredoxin oxidoreductase (rxn05938_c0), EC 1.2.7.1
   H+ + CO2 + Acetyl-CoA + 2 Reducedferredoxin ⇌ Pyruvate + CoA + 2 Oxidizedferredoxin  (cytosol)

9. L-Serine hydro-lyase (deaminating) (rxn00426_c0), EC 4.3.1.17, 4.2.1.13
   L-Serine ⇌ H2O + Dehydroalanine  (cytosol)

10. 2-Aminoacrylate aminohydrolase (rxn14245_c0), EC 4.3.1.17, 4.2.1.13
   H2O + Dehydroalanine → Pyruvate + NH3  (cytosol)

11. 5,10-methylenetetrahydromethanopterin:glycine hydroxymethyltransferase (rxn15964_c0), EC 2.1.2.1
   L-Serine + H4MPT → H2O + Glycine + 5,10-Methylenetetrahydromethanopterin  (cytosol)
   Genes: NC_010628_1_6385449_6386729

12. hypoxanthine:NAD+ oxidoreductase (rxn01297_c0), EC 1.17.1.4, 1.1.1.204
   H2O + NAD + HYXN ⇌ H+ + NADH + XAN  (cytosol)
   Genes: NC_010628_1_2770866_2773025 or NC_010628_1_6226925_6229099

13. xanthine:NAD+ oxidoreductase (rxn01522_c0), EC 1.17.1.4, 1.1.1.204
   H2O + NAD + XAN ⇌ H+ + NADH + Urate  (cytosol)
   Genes: NC_010628_1_2770866_2773025 or NC_010628_1_6226925_6229099

Genes: NC_010628_1_6039825_6041033, NC_010628_1_656593_657420, NC_010628_1_6385449_6386729, NC_010628_1_4753474_4754331, NC_010628_1_2770866_2773025, NC_010628_1_6226925_6229099